Phosphatidylethanolamine Biosynthesis PE(20:0/20:1(11Z)) (SMP0082521, PW083539)

Organism: Bos taurus
Category: Metabolic
Propagated by homology from PW016288

Summary:
Phosphatidylethanolamines (PE) are a class of phospholipids that incorporate a phosphoric acid headgroup into a diacylglycerol backbone. They are the second most abundant phospholipid in eukaryotic cell membranes, and contrary to phosphatidylcholine, it is concentrated with phosphatidylserine in the cell membrane's inner leaflet. In the visualization, all enzymes that are dark green in colour are membrane-localized. The first pathway synthesizes phosphatidylethanolamine from ethanolamine via the Kennedy pathway. First, the cytosol-localized enzyme choline/ethanolamine kinase catalyzes the conversion of choline into phosphocholine. Second, choline-phosphate cytidylyltransferase, localized to the endoplasmic reticulum membrane, catalyzes the conversion of phosphocholine to CDP-choline. Last, choline/ethanolaminephosphotransferase catalyzes phosphatidylcholine biosynthesis from CDP-choline. It requires either magnesium or manganese ions as cofactors. Phosphatidylethanolamine is also synthesized from phosphatidylserine at the mitochondrial inner membrane by phosphatidylserine decarboxylase. Phosphatidylserine, itself, is synthesized using a base-exchange reaction with phosphatidylcholine. This reaction is catalyzed by phosphatidylserine synthase which is located in the endoplasmic reticulum membrane.

Steps:
1. Ethanolamine + Adenosine triphosphate => Adenosine diphosphate + Hydrogen Ion + O-Phosphoethanolamine; catalyst: Choline kinase alpha (CHKA); EC 2.7.1.82
2. Cytidine triphosphate + O-Phosphoethanolamine => CDP-Ethanolamine + Pyrophosphate; catalyst: Ethanolamine-phosphate cytidylyltransferase (PCYT2); EC 2.7.7.14
3. DG(20:0/20:1(11Z)/0:0) + CDP-Ethanolamine => Cytidine monophosphate + PE(20:0/20:1(11Z)); catalyst: Ethanolaminephosphotransferase 1 (SELENOI)
4. Transport: PE(20:0/20:1(11Z)) [Endoplasmic Reticulum Membrane] => PE(20:0/20:1(11Z)) [Mitochondrial Inner Membrane]
5. PC(20:0/20:1(11Z)) + L-Serine => Choline + PS(20:0/20:1(11Z)); catalyst: Phosphatidylserine synthase 1 (PTDSS1); EC 2.7.8.-
6. Transport: PS(20:0/20:1(11Z)) [Endoplasmic Reticulum Membrane] => PS(20:0/20:1(11Z)) [Mitochondrial Inner Membrane]
7. PS(20:0/20:1(11Z)) => PE(20:0/20:1(11Z)) + Carbon dioxide; catalyst: Phosphatidylserine decarboxylase proenzyme, mitochondrial (PISD)

Linked pathways:
Phosphatidylcholine Biosynthesis via PC(20:0/20:1(11Z))

Proteins:
Phosphatidylserine decarboxylase proenzyme, mitochondrial (PISD, Q58DH2); Ethanolamine-phosphate cytidylyltransferase (PCYT2, Q5EA75); Choline kinase alpha (CHKA, F1MI39); Phosphatidylserine synthase 1 (PTDSS1, Q2KHY9); Ethanolaminephosphotransferase 1 (SELENOI, Q17QM4)

Metabolites:
Adenosine diphosphate; Adenosine triphosphate; CDP-Ethanolamine; Carbon dioxide; Choline; Cytidine monophosphate; Cytidine triphosphate; DG(20:0/20:1(11Z)/0:0); Ethanolamine; Hydrogen Ion; L-Serine; O-Phosphoethanolamine; PC(20:0/20:1(11Z)); PE(20:0/20:1(11Z)); PS(20:0/20:1(11Z)); Pyrophosphate